Listeria_monocytogenes_4b_F2365 (opencobra/cobratoolbox): ROS detoxification
Organism: Listeria monocytogenes ATCC 19115
3 reactions and 4 genes.

- 2 H+ + 2 superoxide => Hydrogen peroxide + O2 in the cytosol. Superoxide Dismutase (EC 1.15.1.1), encoded by 265669.14.peg.1449.
- Hydrogen peroxide + Reduced thioredoxin => 2 H2O + Oxidized thioredoxin in the cytosol. hydrogen peroxide reductase (thioredoxin) (EC 1.11.1.15, 1.11.1.16), encoded by 265669.14.peg.2810 or 265669.14.peg.1236.
- 2 Hydrogen peroxide => 2 H2O + O2 in the cytosol. Hydrogen-Peroxide:Hydrogen-Peroxide Oxidoreductase Ec:1.11.1.6, encoded by 265669.14.peg.2764.